Path2Models BMID000000141754: Caprolactam degradation
Organism: Aliivibrio salmonicida (strain LFI1238)
2 reactions and 1 gene.
The model assigns no subsystems; reactions are grouped by the KEGG pathway of their KEGG reaction, so a group may be only a fragment of its pathway. Arrows are two-way because the pipeline did not curate directions.

- H(+) + NADH(2-) + 3-oxoadipyl-CoA(5-) <-> 3-hydroxyadipyl-CoA + NAD(+) in the intracellular. (S)-3-hydroxyacyl-CoA:NAD+ oxidoreductase (EC 1.1.1.157, 1.1.1.35), encoded by VSAL_I2974.
- H2O + 2,3-didehydroadipoyl-CoA <-> 3-hydroxyadipyl-CoA in the intracellular. (3S)-3-hydroxyacyl-CoA hydro-lyase (EC 4.2.1.17), encoded by VSAL_I2974.